A KEGG organism pathway
Organism: Bifidobacterium animalis subsp. lactis AD011 (Prokaryotes > Bacteria > Actinomycetota > Bifidobacterium)
The steps and any description are KEGG's general ones. This genome's genes are matched to them by orthology.

Reactions
- Propanoyl-CoA => (S)-Methylmalonyl-CoA. ATP + Propanoyl-CoA + HCO3- <=> ADP + Orthophosphate + (S)-Methylmalonyl-CoA (R01859, EC 6.4.1.3). Catalysed by propionyl-CoA carboxylase beta subunit: pccB (BLA_0301); acetyl-CoA/propionyl-CoA/long-chain acyl-CoA carboxylase, biotin carboxylase, biotin carboxyl carrier protein: BLA_0132, jadJ (BLA_0300).
- 2-Phosphoglycolate => Glycolate. 2-Phosphoglycolate + H2O <=> Glycolate + Orthophosphate (R01334, EC 3.1.3.18). Catalysed by phosphoglycolate phosphatase: BLA_1325.
- Glycine => Ammonia. Glycine + Tetrahydrofolate + NAD+ <=> 5,10-Methylenetetrahydrofolate + Ammonia + CO2 + NADH + H+ (R01221, EC 1.4.1.27). Catalysed by dihydrolipoyl dehydrogenase: lpdA (BLA_1228); glycine cleavage system H protein: gcvH (BLA_0570).
- Acetyl-CoA + Oxaloacetate <=> Citrate. Citrate + CoA <=> Acetyl-CoA + H2O + Oxaloacetate (R00351, EC 2.3.3.1). Catalysed by citrate synthase: gltA (BLA_1071).
- Citrate <=> cis-Aconitate. Citrate <=> cis-Aconitate + H2O (R01325, EC 4.2.1.3). Catalysed by aconitate hydratase: acnA (BLA_0712).
- cis-Aconitate <=> Isocitrate. Isocitrate <=> cis-Aconitate + H2O (R01900, EC 4.2.1.3). Catalysed by aconitate hydratase: acnA.
- Oxalyl-CoA => Formyl-CoA. Oxalyl-CoA <=> Formyl-CoA + CO2 (R01908, EC 4.1.1.8). Catalysed by oxalyl-CoA decarboxylase: oxc (BLA_0650).
- Formyl-CoA => Oxalyl-CoA + Formate. Formyl-CoA + Oxalate <=> Formate + Oxalyl-CoA (R07290, EC 2.8.3.16). Catalysed by formyl-CoA transferase: frc (BLA_0647).
- L-Glutamate => L-Glutamine. ATP + L-Glutamate + Ammonia <=> ADP + Orthophosphate + L-Glutamine (R00253, EC 6.3.1.2). Catalysed by glutamine synthetase: glnA (BLA_0796), glnA (BLA_1226).

Compounds on the reference map, across all species
Oxygen; CO2; Ammonia; Pyruvate; Acetyl-CoA; L-Glutamate; 2-Oxoglutarate; Hydrogen peroxide; Acetate; Oxaloacetate; Glycine; Succinate; Glyoxylate; Formate; L-Glutamine; L-Serine; Succinyl-CoA; Propanoyl-CoA; Glycerone phosphate; Butanoyl-CoA; (S)-Malate; Citrate; Glycolate; Hydroxypyruvate; 3-Phospho-D-glycerate; Oxalate; D-Glycerate; Glycolaldehyde; Isocitrate; Oxalyl-CoA; Acetoacetyl-CoA; cis-Aconitate; meso-Tartaric acid; 2-Phospho-D-glycerate; (S)-Methylmalonyl-CoA; Formyl-CoA; Crotonoyl-CoA; Pentanoyl-CoA; (R,R)-Tartaric acid; Dihydroxyfumarate; 2-Phosphoglycolate; 4-Hydroxy-2-oxoglutarate; 2-Hydroxy-3-oxopropanoate; D-Ribulose 1,5-bisphosphate; (R)-Methylmalonyl-CoA; Ethylene glycol; Mesaconate; 3-Ethylmalate; 3-Oxalomalate; 3-Propylmalate; Formyl phosphate; 2-Hydroxy-3-oxoadipate; 2-Hydroxy-3-oxosuccinate; trans-2,3-Epoxysuccinate; (R)-3-Hydroxybutanoyl-CoA; L-threo-3-Methylaspartate; L-Malyl-CoA; L-erythro-3-Methylmalyl-CoA; 2-Methylfumaryl-CoA; N-Formylderivatives; (2S)-Ethylmalonyl-CoA; (2S)-Methylsuccinyl-CoA; (2R)-Ethylmalonyl-CoA; D-Ribulose 1-phosphate

The pathway described above: Glyoxylate and dicarboxylate metabolism - Bifidobacterium animalis subsp. lactis AD011
KEGG pathway bla00630
Class: Metabolism > Carbohydrate metabolism

Related pathways
- Glycolysis / Gluconeogenesis; Citrate cycle (TCA cycle); Pentose phosphate pathway; Ascorbate and aldarate metabolism; Fatty acid degradation; Purine metabolism; Alanine, aspartate and glutamate metabolism; Glycine, serine and threonine metabolism; Pyruvate metabolism; Vitamin B6 metabolism; Nitrogen metabolism
